Skeletal Muscle ['T1(81429)'] (ACabbia/tissueModels-distance): Biotin metabolism
Organism: an organism or community that the file does not name
12 reactions and 2 genes.
The model file names no subsystems; reactions are grouped by the subsystem or pathway that their identifiers have in BiGG, VMH, KEGG or MetaCyc, so a group may be only a fragment of its pathway.

1. biotinidase (biotin), nuclear (BTND1n), EC 3.5.1.12
   biocytin + H2O → biotinate + L-lysinium(1+)  (nucleus)
   Genes: HGNC:1122

2. biotinidase (biotin), extracellular (BTNDe), EC 3.5.1.12
   biocytin + H2O → biotinate + L-lysinium(1+)  (extracellular space)
   Genes: HGNC:1122

3. Apocarboxylase formation (APOCF)
   Apocarboxlase (no lys residue) + L-lysinium(1+) → Apocarboxylase (Lys residue) + H2O + H+  (cytoplasm)

4. holocarboxylase synthestase (biotin protein ligase) (BTNPL)
   Apocarboxylase (Lys residue) + biotinyl-5'-AMP → AMP(2-) + Holocarboxylase (biotin covalent bound to Lys residue of apoC) + H+  (cytoplasm)
   Genes: HGNC:4976

5. proteolysis of apoC-Lys-btn (APOC_LYS_BTNP)
   Holocarboxylase (biotin covalent bound to Lys residue of apoC) + H2O → Apocarboxlase (no lys residue) + biocytin  (cytoplasm)

6. biotinidase (biotin) (BTND1), EC 3.5.1.12
   biocytin + H2O → biotinate + L-lysinium(1+)  (cytoplasm)
   Genes: HGNC:1122

7. biotin-[acetyl-CoA-carboxylase] ligase (BACCL), EC 6.2.1.11, 6.3.4.10, 6.3.4.11
   ATP(4-) + biotinate + H+ → biotinyl-5'-AMP + diphosphate(3-)  (cytoplasm)
   Genes: HGNC:4976

8. Apocarboxylase formation, mitochondrial (APOCFm)
   Apocarboxlase (no lys residue) + L-lysinium(1+) → Apocarboxylase (Lys residue) + H2O + H+  (mitochondrion)

9. holocarboxylase synthestase (biotin protein ligase), mitochondrial (BTNPLm)
   Apocarboxylase (Lys residue) + biotinyl-5'-AMP → AMP(2-) + Holocarboxylase (biotin covalent bound to Lys residue of apoC) + H+  (mitochondrion)
   Genes: HGNC:4976

10. proteolysis of apoC-Lys-btn, mitochondrial (APOC_LYS_BTNPm)
   Holocarboxylase (biotin covalent bound to Lys residue of apoC) + H2O → Apocarboxlase (no lys residue) + biocytin  (mitochondrion)

11. biotinidase (biotin), mitochondrial (BTNDm), EC 3.5.1.12
   biocytin + H2O → biotinate + L-lysinium(1+)  (mitochondrion)
   Genes: HGNC:1122

12. biotin-[acetyl-CoA-carboxylase] ligase, mitochondrial (BACCLm), EC 6.2.1.11, 6.3.4.10, 6.3.4.11
   ATP(4-) + biotinate + H+ → biotinyl-5'-AMP + diphosphate(3-)  (mitochondrion)
   Genes: HGNC:4976

Genes: HGNC:4976, HGNC:1122